Drug metabolism in Streptococcus mutans TCI 278
Subsystem of AGORA2 Streptococcus mutans TCI 278, a genome-scale metabolic model of Streptococcus mutans TCI 278, version 2.01. It holds 4 reactions and 2 genes.

1. Chloramphenicol Microbiota nitroreduction (CAP_NR)
   Chloramphenicol + H+ + NADPH ⇌ H2O + NADP+ + Nitrosochloramphenicol  (cytosol)
   Genes: 1074180.3.1031.peg

2. Clonazepam Microbiota nitroreduction (CZP_NR)
   Clonazepam + 3 H+ + 3 NADPH ⇌ 7-Aminoclonazepam + 2 H2O + 3 NADP+  (cytosol)
   Genes: 1074180.3.1031.peg

3. Cytidine Deaminase (Gemcitabine) (DFDCYTDD)
   Gemcitabine + H2O + H+ → 2,2-Difluorodeoxyuridine + Ammonium  (cytosol)
   Genes: 1074180.3.933.peg

4. Nitrazepam Microbiota nitroreduction (NZP_NR)
   3 H+ + 3 NADPH + Nitrazepam, Benzalin, Neozepam ⇌ 7-Amino Nitrozepam + 2 H2O + 3 NADP+  (cytosol)
   Genes: 1074180.3.1031.peg